L-glutamate degradation XI (reductive Stickland reaction) in Hyphomicrobium nitrativorans
Subsystem of Hyphomicrobium-nitrativorans (paromita98/RECONSTRUCTION-OF-GENOME-SCALE-METABOLIC-MODEL), a genome-scale metabolic model of Hyphomicrobium nitrativorans. It holds 10 reactions and 3 genes.

1. L-Glutamate:NAD+ oxidoreductase (deaminating) (rxn00182_c0), EC 1.4.1.3
   H2O + NAD + L-Glutamate ⇌ H+ + NH3 + NADH + 2-Oxoglutarate  (cytosol)

2. (S)-alpha-hydroxyglutarate dehydrogenase (rxn10432_c0), EC 1.1.1.399
   NAD + (S)-2-Hydroxyglutarate ⇌ H+ + NADH + 2-Oxoglutarate  (cytosol)
   Genes: NC_022997_1_540118_541077

3. rxn11732 (rxn11732_c0), EC 1.1.1.399
   NAD + 2-Hydroxyglutarate ⇌ H+ + NADH + 2-Oxoglutarate  (cytosol)
   Genes: NC_022997_1_540118_541077

4. KETOGLUTREDUCT-RXN (rxn15726_c0), EC 1.1.1.399
   NAD + (R)-2-Hydroxyglutarate ⇌ H+ + NADH + 2-Oxoglutarate  (cytosol)
   Genes: NC_022997_1_540118_541077

5. Butyryl-CoA dehydrogenase (Etf complex) (rxn90001_c0), EC 1.3.1.109
   2 NADH + Crotonyl-CoA + 2 Oxidizedferredoxin → 2 NAD + Butyryl-CoA + 2 Reducedferredoxin  (cytosol)
   Genes: NC_022997_1_3634796_3633636

6. Butanoyl-CoA:acetate CoA-transferase (rxn00875_c0), EC 2.8.3.1, 2.8.3.8
   Acetate + Butyryl-CoA ⇌ Acetyl-CoA + Butyrate  (cytosol)
   Genes: NC_022997_1_2224760_2223093

7. Acetoacetyl-CoA:acetate CoA-transferase (rxn00990_c0), EC 2.8.3.1, 2.8.3.8
   Acetate + Acetoacetyl-CoA ⇌ Acetyl-CoA + Acetoacetate  (cytosol)
   Genes: NC_022997_1_2224760_2223093

8. 3-hydroxy-5-oxohexanoyl-CoA:acetate CoA-transferase (rxn07623_c0), EC 2.8.3.1, 2.8.3.8
   H+ + Acetyl-CoA + 3-Hydroxy-5-oxohexanoate ⇌ Acetate + 3-Hydroxy-5-oxohexanoyl-CoA  (cytosol)
   Genes: NC_022997_1_2224760_2223093

9. Acyl-CoA:acetate CoA-transferase (rxn05833_c0), EC 2.8.3.1, 2.8.3.8
   Acetate + Acyl-CoA → H+ + Acetyl-CoA + Alkanate  (cytosol)
   Genes: NC_022997_1_2224760_2223093

10. Acetyl-CoA:hexanoate-CoA transferase (rxn08733_c0), EC 2.8.3.1, 2.8.3.8
   Acetyl-CoA + Hexanoate ⇌ Acetate + Hexanoyl-CoA  (cytosol)
   Genes: NC_022997_1_2224760_2223093